Murein Biosynthesis in Hydrogenovibrio halophilus DSM 12350
Subsystem of EMBL GEMs Hydrogenovibrio halophilus DSM 12350, a genome-scale metabolic model of Hydrogenovibrio halophilus DSM 12350. It holds 13 reactions and 6 genes.
The model file names no subsystems; reactions are grouped by the subsystem or pathway that their identifiers have in BiGG, VMH, KEGG or MetaCyc, so a group may be only a fragment of its pathway.

reaction | equation | compartment | EC | gene rule | PMID
N-Acetylneuraminate pyruvate-lyase | N-Acetyl-D-mannosamine + H2O + Phosphoenolpyruvate -> N-Acetylneuraminate + Phosphate | cytosol | 2.5.1.56 | WP_024851382.1 | -
Murein D,D-carboxypeptidase (murein5p3p) (periplasm) | H2O + Two linked disacharide pentapeptide and tripeptide murein units (uncrosslinked, middle of chain) -> D-Alanine + Two linked disacharide tetrapeptide and tripeptide murein units (uncrosslinked, middle of chain) | periplasm | 3.4.16.4 | WP_024851688.1 | -
Murein L,D-carboxypeptidase (murein4p3p) (periplasm) | H2O + Two linked disacharide tetrapeptide and tripeptide murein units (uncrosslinked, middle of chain) -> D-Alanine + Two linked disacharide tripeptide murein units (uncrosslinked, middle of chain) | periplasm | 3.4.17.13 | - | -
Murein polymerizing transglycosylase | 2 Undecaprenyl-diphospho-N-acetylmuramoyl-(N-acetylglucosamine)-L-ala-D-glu-meso-2,6-diaminopimeloyl-D-ala-D-ala [cytosol] -> 2 H+ [cytosol] + 2 Undecaprenyl diphosphate [cytosol] + Two linked disacharide pentapeptide murein units (uncrosslinked, middle of chain) [periplasm] | several | - | WP_024852082.1 or (WP_024852082.1 and WP_084657336.1) | -
Murein crosslinking transpeptidase 1A:(A2pm->D-ala) (periplasm) | Two linked disacharide pentapeptide murein units (uncrosslinked, middle of chain) -> D-Alanine + Two disacharide linked murein units, pentapeptide crosslinked tetrapeptide (A2pm->D-ala) (middle of chain) | periplasm | - | WP_024851686.1 or WP_024852082.1 or WP_051453421.1 | -
Murein D,D-carboxypeptidase (murein5px4p) (periplasm) | H2O + Two disacharide linked murein units, pentapeptide crosslinked tetrapeptide (A2pm->D-ala) (middle of chain) -> D-Alanine + Two disacharide linked murein units, tetrapeptide corsslinked tetrapeptide (A2pm->D-ala) (middle of chain) | periplasm | 3.4.16.4 | WP_024851688.1 | -
Murein crosslinking transpeptidase 1B:(A2pm->A2pm) (periplasm) | Two linked disacharide pentapeptide murein units (uncrosslinked, middle of chain) -> D-Alanyl-D-alanine + Two disacharide linked murein units, pentapeptide corsslinked tripeptide (A2pm->A2pm) (middle of chain) | periplasm | - | WP_024852082.1 | -
Murein D,D-carboxypeptidase (murein5p5p) (periplasm) | H2O + Two linked disacharide pentapeptide murein units (uncrosslinked, middle of chain) -> D-Alanine + Two linked disacharide pentapeptide and tetrapeptide murein units (uncrosslinked, middle of chain) | periplasm | 3.4.16.4 | WP_024851688.1 | -
Murein D,D-carboxypeptidase (murein5p4p) (periplasm) | H2O + Two linked disacharide pentapeptide and tetrapeptide murein units (uncrosslinked, middle of chain) -> D-Alanine + Two linked disacharide tetrapeptide murein units (uncrosslinked, middle of chain) | periplasm | 3.4.16.4 | WP_024851688.1 | -
Murein L,D-carboxypeptidase (murein4p4p) (periplasm) | H2O + Two linked disacharide tetrapeptide murein units (uncrosslinked, middle of chain) -> D-Alanine + Two linked disacharide tetrapeptide and tripeptide murein units (uncrosslinked, middle of chain) | periplasm | 3.4.17.13 | - | -
Murein polymerizing transglycosylase 2 (three linked units) | Undecaprenyl-diphospho-N-acetylmuramoyl-(N-acetylglucosamine)-L-ala-D-glu-meso-2,6-diaminopimeloyl-D-ala-D-ala [cytosol] + Two linked disacharide pentapeptide murein units (uncrosslinked, middle of chain) [periplasm] -> H+ [cytosol] + Undecaprenyl diphosphate [cytosol] + Three linked disacharide pentapeptide murein units (uncrosslinked, middle of chain) [periplasm] | several | - | WP_024852082.1 or (WP_024852082.1 and WP_084657336.1) | -
Murein crosslinking transpeptidase 1A:(A2pm->D-ala) (periplasm) | Three linked disacharide pentapeptide murein units (uncrosslinked, middle of chain) -> 2 D-Alanine + Three disacharide linked murein units (pentapeptide crosslinked tetrapeptide (A2pm->D-ala) tetrapeptide corsslinked tetrapeptide (A2pm->D-ala)) (middle of chain) | periplasm | - | WP_024851686.1 or WP_024852082.1 or WP_051453421.1 | -
Murein D,D-carboxypeptidase (murein5px4px4p) (periplasm) | H2O + Three disacharide linked murein units (pentapeptide crosslinked tetrapeptide (A2pm->D-ala) tetrapeptide corsslinked tetrapeptide (A2pm->D-ala)) (middle of chain) -> D-Alanine + Three disacharide linked murein units (tetrapeptide crosslinked tetrapeptide (A2pm->D-ala) & tetrapeptide corsslinked tetrapeptide (A2pm->D-ala)) (middle of chain) | periplasm | 3.4.16.4 | WP_024851688.1 | -

Genes: WP_024851382.1, WP_024851686.1, WP_024852082.1, WP_051453421.1, WP_024851688.1, WP_084657336.1